Coproplasma_stercorigallinarum_corn_gapFilled_adapted (ParkinsonLab/Chicken_microbiome): glyoxylate cycle
Organism: an organism or community that the file does not name
8 reactions and 4 genes.

1. acetyl-CoA:oxaloacetate C-acetyltransferase (thioester-hydrolysing) (rxn00256_c0), EC 2.3.3.3, 2.3.3.16, 2.3.3.1, 4.1.3.7
   H2O + Acetyl-CoA + Oxaloacetate => H+ + CoA + Citrate  (cytosol)
   Genes: k141_533_19_1320 or k141_720_1037_2368 or k141_886_2439_3830

2. citrate hydroxymutase (rxn00973_c0), EC 4.2.1.3, 4.2.1.4
   Citrate <=> Isocitrate  (cytosol)
   Genes: k141_1074_5795_3690

3. isocitrate hydro-lyase (cis-aconitate-forming) (rxn01388_c0), EC 4.2.1.3, 4.2.1.4
   Isocitrate <=> H2O + cis-Aconitate  (cytosol)
   Genes: k141_1074_5795_3690

4. citrate hydro-lyase (cis-aconitate-forming) (rxn00974_c0), EC 4.2.1.3, 4.2.1.4
   Citrate <=> H2O + cis-Aconitate  (cytosol)
   Genes: k141_1074_5795_3690

5. isocitrate hydro-lyase (cis-aconitate-forming) (rxn15280_c0), EC 4.2.1.3, 4.2.1.4
   D-threo-Isocitric acid <=> H2O + cis-Aconitate  (cytosol)
   Genes: k141_1074_5795_3690

6. isocitrate hydro-lyase (cis-aconitate-forming) (rxn15281_c0), EC 4.2.1.3, 4.2.1.4
   D-erythro-Isocitric acid <=> H2O + cis-Aconitate  (cytosol)
   Genes: k141_1074_5795_3690

7. citrate hydroxymutase (rxn15171_c0), EC 4.2.1.3, 4.2.1.4
   Citrate <=> D-threo-Isocitric acid  (cytosol)
   Genes: k141_1074_5795_3690

8. citrate hydroxymutase (rxn15172_c0), EC 4.2.1.3, 4.2.1.4
   Citrate <=> D-erythro-Isocitric acid  (cytosol)
   Genes: k141_1074_5795_3690